Cardiolipin Biosynthesis CL(18:1(9Z)/18:0/16:1(9Z)/18:1(9Z)) (SMP0214434, PW216127)

Organism: Homo sapiens
Category: Metabolic

Summary:
Cardiolipin (CL) is an important component of the inner mitochondrial membrane where it constitutes about 20% of the total lipid composition. It is essential for the optimal function of numerous enzymes that are involved in mitochondrial energy metabolism (Wikipedia). Cardiolipin biosynthesis occurs mainly in the mitochondria, but there also exists an alternative synthesis route for CDP-diacylglycerol that takes place in the endoplasmic reticulum. This second route may supplement this pathway. All membrane-localized enzymes are coloured dark green in the image. First, dihydroxyacetone phosphate (or glycerone phosphate) from glycolysis is used by the cytosolic enzyme glycerol-3-phosphate dehydrogenase [NAD(+)] to synthesize sn-glycerol 3-phosphate. Second, the mitochondrial outer membrane enzyme glycerol-3-phosphate acyltransferase esterifies an acyl-group to the sn-1 position of sn-glycerol 3-phosphate to form 1-acyl-sn-glycerol 3-phosphate (lysophosphatidic acid or LPA). Third, the enzyme 1-acyl-sn-glycerol-3-phosphate acyltransferase converts LPA into phosphatidic acid (PA or 1,2-diacyl-sn-glycerol 3-phosphate) by esterifying an acyl-group to the sn-2 position of the glycerol backbone. PA is then transferred to the inner mitochondrial membrane to continue cardiolipin synthesis. Fourth, magnesium-dependent phosphatidate cytidylyltransferase catalyzes the conversion of PA into CDP-diacylglycerol. Fifth, CDP-diacylglycerol--glycerol-3-phosphate 3-phosphatidyltransferase synthesizes phosphatidylglycerophosphate (PGP). Sixth, phosphatidylglycerophosphatase and protein-tyrosine phosphatase dephosphorylates PGP to form phosphatidylglycerol (PG). Last, cardiolipin synthase catalyzes the synthesis of cardiolipin by transferring a phosphatidyl group from a second CDP-diacylglycerol to PG. It requires a divalent metal cation cofactor.

Reactions among these elements:
1. Dihydroxyacetone phosphate + NADH => Glycerol 3-phosphate + NAD; enzyme: Glycerol-3-phosphate dehydrogenase [NAD(+)], cytoplasmic (GPD1)
2. Oleoyl-CoA + Glycerol 3-phosphate => Coenzyme A + LysoPA(18:1(9Z)/0:0); enzyme: Glycerol-3-phosphate acyltransferase (GPAM), glycerol-3-phosphate acyltransferase
3. LysoPA(18:1(9Z)/0:0) + Stearoyl-CoA => PA(18:1(9Z)/18:0) + Coenzyme A; enzyme: 1-Acyl-sn-glycerol-3-phosphate acyltransferase epsilon (AGPAT5)
4. Cytidine triphosphate + PA(18:1(9Z)/18:0) => Pyrophosphate + CDP-DG(18:1(9Z)/18:0); enzyme: Phosphatidate cytidylyltransferase 2 (CDS2)
5. CDP-DG(18:1(9Z)/18:0) + Glycerol 3-phosphate => PGP(18:1(9Z)/18:0) + Cytidine monophosphate; enzyme: CDP-diacylglycerol--glycerol-3-phosphate 3-phosphatidyltransferase, mitochondrial (PGS1)

Proteins:
Glycerol-3-phosphate dehydrogenase [NAD(+)], cytoplasmic (GPD1, P21695); 1-Acyl-sn-glycerol-3-phosphate acyltransferase epsilon (AGPAT5, Q9NUQ2); Phosphatidate cytidylyltransferase 2 (CDS2, O95674); CDP-diacylglycerol--glycerol-3-phosphate 3-phosphatidyltransferase, mitochondrial (PGS1, Q32NB8); Phosphatidylglycerophosphatase and protein-tyrosine phosphatase 1 (PTPMT1, Q8WUK0); Cardiolipin synthase (CRLS1, Q9UJA2); Glycerol-3-phosphate acyltransferase

Genes in the diagram:
GPAM

Metabolites:
CDP-DG(16:1(9Z)/18:1(9Z)); CDP-DG(18:1(9Z)/18:0); Coenzyme A; Cytidine monophosphate; Cytidine triphosphate; Dihydroxyacetone phosphate; Glycerol 3-phosphate; Hydrogen Ion; LysoPA(18:1(9Z)/0:0); NAD; NADH; Oleoyl-CoA; PA(18:1(9Z)/18:0); PG(16:0/16:0); PGP(18:1(9Z)/18:0); Phosphate; Pyrophosphate; Stearoyl-CoA; Water

References:
PMID 16678169, PMID 21173190, PMID 22409430, PMID 18238778, PMID 24549054, PMID 7772607, PMID 14702039, PMID 17974005